C5-Branched dibasic acid metabolism in Brucella melitensis NI
Subsystem of Path2Models BMID000000142593, a genome-scale metabolic model of Brucella melitensis NI. It holds 5 reactions and 8 genes.
The model assigns no subsystems; reactions are grouped by the KEGG pathway of their KEGG reaction, so a group may be only a fragment of its pathway. Arrows are two-way because the pipeline did not curate directions.

1. R03898, EC 4.2.1.35
   H2O + citraconate(2-) <-> D-erythro-3-methylmalate(2-)  (intracellular)
   Genes: BMNI_I1812 or BMNI_II0821

2. (2R,3S)-3-methylmalate:NAD+ oxidoreductase, EC 1.1.1.85, 1.1.1.n5
   NADH(2-) + CO(2) + 2-oxobutanoate <-> D-erythro-3-methylmalate(2-) + NAD(+)  (intracellular)
   Genes: BMNI_II0829

3. (R)-2-Methylmalate hydro-lyase, EC 4.2.1.35
   H2O + citraconate(2-) <-> D-citramalate(2-)  (intracellular)
   Genes: BMNI_I1812 or BMNI_II0821

4. pyruvate:pyruvate acetaldehydetransferase (decarboxylating), EC 2.2.1.6, 4.1.3.18
   H(+) + 2 pyruvate <-> CO(2) + 2-acetyllactate  (intracellular)
   Genes: BMNI_I1343 or BMNI_I1344 or BMNI_II0886

5. Itaconate:CoA ligase (ADP-forming), EC 6.2.1.5
   CoA + itaconate(2-) + ATP <-> itaconyl-CoA(5-) + ADP + phosphate  (intracellular)
   Genes: BMNI_I1831 or BMNI_I1832

Genes: BMNI_I1812, BMNI_II0821, BMNI_II0829, BMNI_I1343, BMNI_I1344, BMNI_II0886, BMNI_I1831, BMNI_I1832